# Cardiolipin Biosynthesis CL(16:1(9Z)/22:6(4Z,7Z,10Z,13Z,16Z,19Z)/16:1(9Z)/20:4(5Z,8Z,11Z,14Z)) (SMP0211702)

Organism: Homo sapiens
Category: Metabolic

## Reactions among these elements
1. Dihydroxyacetone phosphate + NADH => Glycerol 3-phosphate + NAD; enzyme: Glycerol-3-phosphate dehydrogenase [NAD(+)], cytoplasmic (GPD1)
2. LysoPA(16:1(9Z)/0:0) + Docosahexaenoyl-CoA => PA(16:1(9Z)/22:6(4Z,7Z,10Z,13Z,16Z,19Z)) + Coenzyme A; enzyme: 1-Acyl-sn-glycerol-3-phosphate acyltransferase epsilon (AGPAT5)
3. Cytidine triphosphate + PA(16:1(9Z)/22:6(4Z,7Z,10Z,13Z,16Z,19Z)) => Pyrophosphate + CDP-DG(16:1(9Z)/22:6(4Z,7Z,10Z,13Z,16Z,19Z)); enzyme: Phosphatidate cytidylyltransferase 2 (CDS2)
4. CDP-DG(16:1(9Z)/22:6(4Z,7Z,10Z,13Z,16Z,19Z)) + Glycerol 3-phosphate => PGP(16:1(9Z)/22:6(4Z,7Z,10Z,13Z,16Z,19Z)) + Cytidine monophosphate; enzyme: CDP-diacylglycerol--glycerol-3-phosphate 3-phosphatidyltransferase, mitochondrial (PGS1)

## Proteins
Glycerol-3-phosphate dehydrogenase [NAD(+)], cytoplasmic (GPD1, P21695); 1-Acyl-sn-glycerol-3-phosphate acyltransferase epsilon (AGPAT5, Q9NUQ2); Phosphatidate cytidylyltransferase 2 (CDS2, O95674); CDP-diacylglycerol--glycerol-3-phosphate 3-phosphatidyltransferase, mitochondrial (PGS1, Q32NB8); Phosphatidylglycerophosphatase and protein-tyrosine phosphatase 1 (PTPMT1, Q8WUK0); Cardiolipin synthase (CRLS1, Q9UJA2); Glycerol-3-phosphate acyltransferase

## Genes in the diagram
GPAM

## Metabolites
CDP-DG(16:1(9Z)/20:4(5Z,8Z,11Z,14Z)); CDP-DG(16:1(9Z)/22:6(4Z,7Z,10Z,13Z,16Z,19Z)); Coenzyme A; Cytidine monophosphate; Cytidine triphosphate; Dihydroxyacetone phosphate; Docosahexaenoyl-CoA; Glycerol 3-phosphate; Hydrogen Ion; LysoPA(16:1(9Z)/0:0); NAD; NADH; PA(16:1(9Z)/22:6(4Z,7Z,10Z,13Z,16Z,19Z)); PG(16:0/16:0); PGP(16:1(9Z)/22:6(4Z,7Z,10Z,13Z,16Z,19Z)); Phosphate; Pyrophosphate; Water

## Description
Cardiolipin (CL) is an important component of the inner mitochondrial membrane where it constitutes about 20% of the total lipid composition. It is essential for the optimal function of numerous enzymes that are involved in mitochondrial energy metabolism (Wikipedia). Cardiolipin biosynthesis occurs mainly in the mitochondria, but there also exists an alternative synthesis route for CDP-diacylglycerol that takes place in the endoplasmic reticulum. This second route may supplement this pathway. All membrane-localized enzymes are coloured dark green in the image. First, dihydroxyacetone phosphate (or glycerone phosphate) from glycolysis is used by the cytosolic enzyme glycerol-3-phosphate dehydrogenase [NAD(+)] to synthesize sn-glycerol 3-phosphate. Second, the mitochondrial outer membrane enzyme glycerol-3-phosphate acyltransferase esterifies an acyl-group to the sn-1 position of sn-glycerol 3-phosphate to form 1-acyl-sn-glycerol 3-phosphate (lysophosphatidic acid or LPA). Third, the enzyme 1-acyl-sn-glycerol-3-phosphate acyltransferase converts LPA into phosphatidic acid (PA or 1,2-diacyl-sn-glycerol 3-phosphate) by esterifying an acyl-group to the sn-2 position of the glycerol backbone. PA is then transferred to the inner mitochondrial membrane to continue cardiolipin synthesis. Fourth, magnesium-dependent phosphatidate cytidylyltransferase catalyzes the conversion of PA into CDP-diacylglycerol. Fifth, CDP-diacylglycerol--glycerol-3-phosphate 3-phosphatidyltransferase synthesizes phosphatidylglycerophosphate (PGP). Sixth, phosphatidylglycerophosphatase and protein-tyrosine phosphatase dephosphorylates PGP to form phosphatidylglycerol (PG). Last, cardiolipin synthase catalyzes the synthesis of cardiolipin by transferring a phosphatidyl group from a second CDP-diacylglycerol to PG. It requires a divalent metal cation cofactor.

## References
PMID 16678169, PMID 21173190, PMID 22409430, PMID 16460752, PMID 24549054, PMID 7772607, PMID 14702039, PMID 17974005